output_orthofinder_from_HS (PaulineGHG/aucomana): N-acetyl-D-galactosamine degradation
Organism: an organism or community that the file does not name
3 reactions and 5 genes.

- H2O + N-acetyl-D-galactosamine 6-phosphate => D-galactosamine 6-phosphate + acetate in the cytosol. N-acetylglucosamine-6-phosphate deacetylase, encoded by (EC042_3428) or (EC042_0705).
- D-tagatofuranose 6-phosphate + ATP => H+ + D-tagatofuranose 1,6-bisphosphate + ADP in the cytosol. putative tagatose-6-phosphate kinase, encoded by EC042_2327.
- D-tagatofuranose 1,6-bisphosphate => glycerone phosphate + D-glyceraldehyde 3-phosphate in the cytosol. D-tagatose-bisphosphate aldolase, class II, non-catalytic subunit, encoded by (EC042_3431) or (EC042_3423).